One subsystem of iCN718 strain model 470.3353, a genome-scale metabolic model of Acinetobacter baumannii strain 470.3353: 11 reactions and 18 genes.

1. Tryptophanyl-tRNA synthetase, EC 6.1.1.2
   ATP C10H12N5O13P3 + TRNA(Trp) + L-Tryptophan => AMP C10H12N5O7P + Diphosphate + L-Tryptophanyl-tRNA(Trp)  (cytosol)
   Genes: ABAYE0788

2. Amidase, EC 3.5.1.4
   H2O + Indole 3 acetamide C10H10N2O <=> Indole 3 acetate C10H8NO2 + Ammonium  (cytosol)
   Genes: ABAYE1700 or ABAYE2422

3. L-Formylkynurenine hydrolase, EC 3.7.1.3
   L Formylkynurenine C11H12N2O4 + H2O <=> L-Alanine + H+ + N-Formylanthranilate  (cytosol)
   Genes: ABAYE1599

4. Kynureninase, EC 3.7.1.3
   L Kynurenine C10H12N2O3 + H2O <=> L-Alanine + Anthranilate + H+  (cytosol)
   Genes: ABAYE1599

5. 3 Hydroxy L kynurenine hydrolase, EC 3.7.1.3
   H2O + 3 Hydroxy L kynurenine C10H12N2O4 <=> 3 Hydroxyanthranilate C7H7NO3 + L-Alanine  (cytosol)
   Genes: ABAYE1599

6. CTLSE
   2 3 Hydroxyanthranilate C7H7NO3 + 2 O2 => Cinnavalinante + 2 Hydrogen peroxide  (cytosol)
   Genes: ABAYE2270 or ABAYE2342 or ABAYE3366

7. Indole 3 pyruvate decarboxylase, EC 4.1.1.43, 4.1.1.74
   H+ + Indolepyruvate C11H8NO3 <=> CO2 + Indole 3 acetaldehyde C10H9NO  (cytosol)
   Genes: ABAYE1030

8. Aldehyde dehydrogenase (indole-3-acetaldehyde, NAD), EC 1.2.1.3
   H2O + Indole 3 acetaldehyde C10H9NO + NAD+ => 2 H+ + Indole 3 acetate C10H8NO2 + NADH  (cytosol)
   Genes: ABAYE1028 or ABAYE1460 or ABAYE2333 or ABAYE2837

9. Aldehyde dehydrogenase  indole 3 acetaldehyde  NADP, EC 1.2.1.5
   H2O + Indole 3 acetaldehyde C10H9NO + NADP+ => 2 H+ + Indole 3 acetate C10H8NO2 + NADPH  (cytosol)
   Genes: ABAYE1028 or ABAYE1460 or ABAYE2333 or ABAYE2837

10. ODH2E
   2 Oxoadipate + CoA + NAD+ => CO2 + Glutaryl-CoA mitochondria + NADH  (cytosol)
   Genes: ABAYE0780

11. MTFF
   5-Methyltetrahydrofolate + 3-(2-Aminoethyl)-1H-indol-5-ol <=> 5-Formyltetrahydrofolate + H2O + 5-MeOT  (cytosol)
   Genes: ABAYE0624 or ABAYE2481 or ABAYE2566 or ABAYE2771 or ABAYE2871

Genes: ABAYE0788, ABAYE1028, ABAYE1460, ABAYE2333, ABAYE2837, ABAYE1700, ABAYE2422, ABAYE1599, ABAYE1030, ABAYE2270, ABAYE2342, ABAYE3366, ABAYE0780, ABAYE0624, ABAYE2481, ABAYE2566, ABAYE2771, ABAYE2871

Subsystem: Tryptophan metabolism